Gut microbiome atlas model msp_0687: Amino sugar and nucleotide sugar metabolism
Organism: Prevotella sp. UBA630 (metagenomic species pangenome msp_0687)
17 reactions.
The model file names no subsystems; reactions are grouped by the subsystem or pathway that their identifiers have in BiGG, VMH, KEGG or MetaCyc, so a group may be only a fragment of its pathway.

- H2O + Chitobiose => 2 N-Acetyl-D-glucosamine in the cytosol. Hexosaminidase (EC 3.2.1.52), no gene assigned.
- ATP + GLUM => ADP + D-Glucosamine phosphate in the cytosol. ATP:D-glucosamine phosphotransferase (EC 2.7.1.1, 2.7.1.8), no gene assigned.
- H2O + D-Glucosamine phosphate <=> NH3 + D-fructose-6-phosphate in the cytosol. D-Glucosamine-6-phosphate ketol-isomerase(deaminating) (EC 3.5.99.6), no gene assigned.
- D-Glucosamine1-phosphate <=> D-Glucosamine phosphate in the cytosol. D-Glucosamine 1-phosphate 1,6-phosphomutase (EC 5.4.2.10, 5.4.2.2), no gene assigned.
- H2O + Phosphoenolpyruvate + N-Acetylmannosamine 6-phosphate => Phosphate + H+ + N-Acetylneuraminate 9-phosphate in the cytosol. N-Acetylneuraminate 9-phosphate pyruvate-lyase (EC 2.5.1.56, 2.5.1.57), no gene assigned.
- Acetyl-CoA + D-Glucosamine1-phosphate => CoA + H+ + N-Acetyl-D-glucosamine1-phosphate in the cytosol. Acetyl-CoA:D-glucosamine-1-phosphate N-acetyltransferase (EC 2.3.1.157, 2.3.1.4), no gene assigned.
- UTP + N-Acetyl-D-glucosamine1-phosphate <=> PPi + UDP-N-acetylglucosamine in the cytosol. UTP:N-acetyl-alpha-D-glucosamine-1-phosphate uridylyltransferase (EC 2.7.7.23), no gene assigned.
- UDP-N-acetylglucosamine <=> UDP-N-acetyl-D-mannosamine in the cytosol. UDP-N-acetyl-D-glucosamine 2-epimerase (EC 5.1.3.14), no gene assigned.
- H2O + UDP-N-acetyl-D-mannosamine => UDP + N-Acetyl-D-mannosamine in the cytosol. rxn01953 (EC 3.1.4.-, 5.1.3.14), no gene assigned.
- H2O + Phosphoenolpyruvate + N-Acetyl-D-mannosamine => Phosphate + H+ + Neu5Ac in the cytosol. N-Acetylneuraminate pyruvate-lyase (pyruvate-phosphorylating) (EC 2.5.1.56, 4.1.3.19), no gene assigned.
- H2O + 2 NAD + UDP-N-acetyl-D-mannosamine => 2 NADH + 3 H+ + UDP-N-acetyl-D-mannosaminouronate in the cytosol. UDP-N-acetyl-D-mannosamine:NAD+ 1-oxidoreductase (EC 1.1.1.-), no gene assigned.
- UDP-N-acetylglucosamine + Phosphoenolpyruvate <=> Phosphate + H+ + UDP-N-acetylglucosamine enolpyruvate in the cytosol. Phosphoenolpyruvate:UDP-N-acetyl-D-glucosamine (EC 2.5.1.7), no gene assigned.
- NADH + H+ + UDP-N-acetylglucosamine enolpyruvate => NAD + UDP-MurNAc in the cytosol. UDP-N-acetylmuramate:NADP+ oxidoreductase (EC 1.1.1.158), no gene assigned.
- NADPH + H+ + UDP-N-acetylglucosamine enolpyruvate => NADP + UDP-MurNAc in the cytosol. UDP-N-acetylmuramate:NADP+ oxidoreductase (EC 1.1.1.158), no gene assigned.
- Undecaprenylphosphate + UDP-L-Ara4FN <=> UDP + Undecaprenyl phosphate alpha-L-Ara4FN in the cytosol. rxn07476 (EC 2.7.8.-), no gene assigned.
- H2O + MurNAc 6-phosphate => D-Lactate + N-Acetyl-D-glucosamine 6-phosphate in the cytosol. N-acetylmuramate 6-phosphate hydrolase (EC 4.2.1.126), no gene assigned.
- H2O + N-Acetyl-D-glucosamine 6-phosphate => Acetate + D-Glucosamine phosphate in the cytosol. N-Acetyl-D-glucosamine-6-phosphate amidohydrolase (EC 3.5.1.25), no gene assigned.